De Novo Triacylglycerol Biosynthesis TG(21:0/i-22:0/i-24:0) (SMP0102446, PW103486)

Organism: Mus musculus
Category: Metabolic

Reactions and transport
1. NADH + Dihydroxyacetone phosphate + Hydrogen Ion => NAD + Glycerol 3-phosphate; catalysed by Glycerol-3-phosphate dehydrogenase [NAD(+)], cytoplasmic (Gpd1)
2. Heneicosanoyl-CoA + Glycerol 3-phosphate => Coenzyme A + LPA(21:0/0:0); catalysed by Glycerol-3-phosphate acyltransferase 1, mitochondrial (Gpam)
3. Transport: LPA(21:0/0:0) [Mitochondrial Outer Membrane] => LPA(21:0/0:0) [Endoplasmic Reticulum Membrane]
4. LPA(21:0/0:0) + Isodocosanoyl-CoA => Coenzyme A + PA(21:0/i-22:0); catalysed by 1-acyl-sn-glycerol-3-phosphate acyltransferase beta (Agpat2)
5. Water + PA(21:0/i-22:0) => DG(21:0/i-22:0/0:0) + Phosphate; catalysed by Phosphatidate phosphatase LPIN1 (Lpin1)
6. Isotetracosanoyl-CoA + DG(21:0/i-22:0/0:0) => Coenzyme A + TG(21:0/i-22:0/i-24:0); catalysed by Diacylglycerol O-acyltransferase 1 (Dgat1)

Linked pathways
Glycolysis via Dihydroxyacetone phosphate

Proteins
Diacylglycerol O-acyltransferase 1 (Dgat1, Q9Z2A7); Glycerol-3-phosphate acyltransferase 1, mitochondrial (Gpam, Q61586); Phosphatidate phosphatase LPIN1 (Lpin1, Q91ZP3); 1-acyl-sn-glycerol-3-phosphate acyltransferase beta (Agpat2, Q8K3K7); Glycerol-3-phosphate dehydrogenase [NAD(+)], cytoplasmic (Gpd1, P13707)

Metabolites
Coenzyme A; DG(21:0/i-22:0/0:0); Dihydroxyacetone phosphate; Glycerol 3-phosphate; Heneicosanoyl-CoA; Hydrogen Ion; Isodocosanoyl-CoA; Isotetracosanoyl-CoA; LPA(21:0/0:0); NAD; NADH; PA(21:0/i-22:0); Phosphate; TG(21:0/i-22:0/i-24:0); Water

Description
A triglyceride (TG, triacylglycerol, TAG, or triacylglyceride) is an ester derived from glycerol and three fatty acids. Triglycerides are the main constituents of body fat in humans and other animals, as well as vegetable fat. They are also present in the blood to enable the bidirectional transference of adipose fat and blood glucose from the liver, and are a major component of human skin oils (Wikipedia). De novo biosynthesis of triglycerides is also known as the phosphatidic acid pathway, and it is mainly associated with the liver and adipose tissue. All membrane-localized enzymes are coloured dark green in the image. First, dihydroxyacetone phosphate (or glycerone phosphate) from glycolysis is used by the cytosolic enzyme glycerol-3-phosphate dehydrogenase [NAD(+)] to synthesize sn-glycerol 3-phosphate. Second, the mitochondrial outer membrane enzyme glycerol-3-phosphate acyltransferase esterifies an acyl-group to the sn-1 position of sn-glycerol 3-phosphate to form 1-acyl-sn-glycerol 3-phosphate (lysophosphatidic acid or LPA). The next three steps are localized to the endoplasmic reticulum membrane. The enzyme 1-acyl-sn-glycerol-3-phosphate acyltransferase converts LPA into phosphatidic acid (1,2-diacyl-sn-glycerol 3-phosphate) by esterifying an acyl-group to the sn-2 position of the glycerol backbone. Next, magnesium-dependent phosphatidate phosphatase catalyzes the conversion of phosphatidic acid into diacylglycerol. Last, the enzyme diacylglycerol O-acyltransferase synthesizes triacylglycerol from diacylglycerol and a fatty acyl-CoA.